Citrate cycle (TCA cycle) in Rickettsia prowazekii str. NMRC Madrid E
Subsystem of Path2Models BMID000000142757, a genome-scale metabolic model of Rickettsia prowazekii str. NMRC Madrid E. It holds 22 reactions and 18 genes.
The model assigns no subsystems; reactions are grouped by the KEGG pathway of their KEGG reaction, so a group may be only a fragment of its pathway. Arrows are two-way because the pipeline did not curate directions.

reaction | equation | compartment | EC | gene rule | PMID
oxalosuccinate carboxy-lyase (2-oxoglutarate-forming) | H(+) + oxalatosuccinate(3-) <-> CO(2) + 2-oxoglutarate | intracellular | 1.1.1.41, 1.1.1.42, 4.1.1.- | H374_8240 | -
R00621 | 2 H(+) + 2-oxoglutarate + Thiamine diphosphate <-> CO(2) + 3-Carboxy-1-hydroxypropyl-ThPP | intracellular | 1.2.4.2 | H374_9150 or H374_2410 or H374_6100 or H374_9160 | -
R03316 | [Dihydrolipoyllysine-residue succinyltransferase] S-succinyldihydrolipoyllysine + Thiamine diphosphate <-> 3-Carboxy-1-hydroxypropyl-ThPP + Enzyme N6-(lipoyl)lysine | intracellular | 1.2.4.2 | H374_9150 or H374_2410 or H374_6100 or H374_9160 | -
R03270 | H(+) + [Dihydrolipoyllysine-residue acetyltransferase] S-acetyldihydrolipoyllysine + Thiamine diphosphate <-> 2-Hydroxyethyl-ThPP + Enzyme N6-(lipoyl)lysine | intracellular | 1.2.4.1 | H374_8280 or H374_8290 or H374_2410 or H374_5380 or H374_6100 | -
pyruvate:thiamin diphosphate acetaldehydetransferase (decarboxylating) | H(+) + H(+) + pyruvate + Thiamine diphosphate <-> CO(2) + 2-Hydroxyethyl-ThPP | intracellular | 1.2.4.1, 2.2.1.6, 4.1.1.1 | H374_8280 or H374_8290 or H374_2410 or H374_5380 or H374_6100 | -
pyruvate:ferredoxin 2-oxidoreductase (CoA-acetylating) | H(+) + CO(2) + reduced ferredoxin + acetyl-CoA(4-) <-> CoA + oxidized ferredoxin + pyruvate | intracellular | 1.2.7.-, 1.2.7.1 | H374_2410 or H374_5380 or H374_6100 or H374_8280 or H374_8290 | -
2-oxoglutarate:ferredoxin oxidoreductase (decarboxylating) | 2 H(+) + CO(2) + 2 reduced ferredoxin + succinyl-CoA(5-) <-> CoA + 2 oxidized ferredoxin + 2-oxoglutarate | intracellular | 1.2.7.3 | H374_2410 or H374_6100 or H374_9150 or H374_9160 | -
Isocitrate:NAD+ oxidoreductase (decarboxylating) | NAD(+) + isocitrate(3-) <-> NADH(2-) + CO(2) + 2-oxoglutarate | intracellular | 1.1.1.286, 1.1.1.41 | H374_8240 | -
enzyme N6-(dihydrolipoyl)lysine:NAD+ oxidoreductase | H(+) + NADH(2-) + Enzyme N6-(lipoyl)lysine <-> dihydrolipoylprotein + NAD(+) | intracellular | 1.8.1.4 | H374_2410 or H374_6100 or H374_9150 or H374_9160 or H374_5380 or H374_8280 or H374_8290 | -
acetyl-CoA:enzyme N6-(dihydrolipoyl)lysine S-acetyltransferase | dihydrolipoylprotein + acetyl-CoA(4-) <-> CoA + [Dihydrolipoyllysine-residue acetyltransferase] S-acetyldihydrolipoyllysine | intracellular | 2.3.1.12 | H374_5380 or H374_2410 or H374_6100 or H374_8280 or H374_8290 | -
succinyl-CoA:enzyme N6-(dihydrolipoyl)lysine S-succinyltransferase | dihydrolipoylprotein + succinyl-CoA(5-) <-> CoA + [Dihydrolipoyllysine-residue succinyltransferase] S-succinyldihydrolipoyllysine | intracellular | 2.3.1.61 | H374_9160 or H374_2410 or H374_6100 or H374_9150 | -
(S)-malate:NAD+ oxidoreductase | H(+) + NADH(2-) + oxaloacetate <-> NAD(+) + (S)-malate | intracellular | 1.1.1.299, 1.1.1.37, 1.1.1.38 | H374_6970 | -
(S)-malate hydro-lyase (fumarate-forming) | H2O + fumarate(2-) <-> (S)-malate | intracellular | 4.2.1.2 | H374_3900 | -
Isocitrate:NADP+ oxidoreductase | H(+) + oxalatosuccinate(3-) + NADPH <-> NADP(+) + isocitrate(3-) | intracellular | 1.1.1.42 | H374_8240 | -
isocitrate hydro-lyase (cis-aconitate-forming) | H2O + cis-aconitate(3-) <-> isocitrate(3-) | intracellular | 4.2.1.3 | H374_2470 | -
citrate hydro-lyase (cis-aconitate-forming) | H2O + cis-aconitate(3-) <-> citrate | intracellular | 4.2.1.3, 4.2.1.4 | H374_2470 | -
acetyl-CoA:oxaloacetate C-acetyltransferase (thioester-hydrolysing) | H2O + acetyl-CoA(4-) + oxaloacetate <-> H(+) + CoA + citrate | intracellular | 2.3.3.1, 2.3.3.3, 4.1.3.7 | H374_1970 | -
acetyl-CoA:oxaloacetate C-acetyltransferase [(pro-S)-carboxymethyl-forming, ADP-phosphorylating] | CoA + citrate + ATP <-> acetyl-CoA(4-) + oxaloacetate + ADP + phosphate | intracellular | 2.3.3.8, 4.1.3.6 | H374_1970 | -
Succinate:CoA ligase (ADP-forming) | ADP + phosphate + succinyl-CoA(5-) <-> CoA + succinate(2-) + ATP | intracellular | 6.2.1.4, 6.2.1.5 | H374_6380 or H374_6390 | -
Succinate:CoA ligase (GDP-forming) | H(+) + CoA + succinate(2-) + GTP <-> GDP(2-) + phosphate + succinyl-CoA(5-) | intracellular | 6.2.1.4 | H374_6380 or H374_6390 | -
Succinate:CoA ligase (IDP-forming) | H(+) + phosphate + IDP + succinyl-CoA(5-) <-> CoA + succinate(2-) + ITP(3-) | intracellular | 6.2.1.4 | H374_6380 or H374_6390 | -
Succinate:ubiquinone oxidoreductase | succinate(2-) + Ubiquinone <-> Ubiquinol + fumarate(2-) | intracellular | 1.3.5.1 | H374_1120 or H374_280 or H374_290 or H374_300 | -